One subsystem of output_pathwaytools_UTI89 (PaulineGHG/aucomana), a genome-scale metabolic model of an organism or community that the file does not name: 5 reactions and 5 genes.

- L-arginine + succinyl-CoA → H+ + N2-succinyl-L-arginine + CoA in the cytosol. arginine N-succinyltransferase, encoded by UTI89_C1942.
- 2 H+ + N2-succinyl-L-arginine + 2 H2O → 2 ammonium + N2-succinyl-L-ornithine + CO2 in the cytosol. succinylarginine dihydrolase, encoded by UTI89_C1940.
- N2-succinyl-L-ornithine + 2-oxoglutarate ⇌ L-glutamate + N2-succinyl-L-glutamate 5-semialdehyde in the cytosol. succinylornithine transaminase, encoded by UTI89_C1943.
- N2-succinyl-L-glutamate 5-semialdehyde + NAD+ + H2O → N2-succinylglutamate + NADH + 2 H+ in the cytosol. succinylglutamic semialdehyde dehydrogenase, encoded by UTI89_C1941.
- N2-succinylglutamate + H2O → L-glutamate + succinate in the cytosol. succinylglutamate desuccinylase, encoded by UTI89_C1939.

Genes: UTI89_C1942, UTI89_C1940, UTI89_C1941, UTI89_C1939, UTI89_C1943

Subsystem: L-arginine degradation II (AST pathway)